AGORA2 Pseudomonas aeruginosa LESB58: Pyruvate metabolism
Organism: Pseudomonas aeruginosa LESB58
29 reactions and 71 genes.
Reactions are grouped by the subsystem they have in other AGORA2 strains.

reaction | equation | compartment | EC | gene rule | PMID
AACGLYDH: aldehyde dehydrogenase (aminoacetaldehyde, nad[c]) | Aminoacetaldehyde + H2O + NAD+ ⇌ Glycine + 2 H+ + NADH | cytoplasm | 1.2.1.3 | WP_012613467.1 or PLES_RS01105 or PLES_RS01860 or WP_003118247.1 or WP_003086325.1 or WP_003098285.1 or WP_003160318.1 or WP_003101230.1 or WP_003101377.1 or WP_003159318.1 or PLES_RS03820 or WP_003117754.1 or PLES_RS29325 or PLES_RS17275 or WP_003161842.1 or WP_003107137.1 or PLES_RS04990 or WP_003115507.1 or WP_012614561.1 | -
ACALD: acetaldehyde dehydrogenase (acetylating) | Acetaldehyde + CoA + NAD+ ⇌ Acetyl-CoA + H+ + NADH | cytoplasm | 1.2.1.10 | PLES_RS17240 | -
ACCOACL: Acetyl-CoA:carbon-dioxide ligase (ADP-forming) | Acetyl-CoA + Carboxybiotin-carboxyl-carrier protein → Holocarboxylase (biotin covalent bound to Lys residue of apoC) + Malonyl-CoA | cytoplasm | 6.4.1.2 | PLES_RS10110 and PLES_RS07245 | -
PTAr: phosphotransacetylase | Acetyl-CoA + phosphate ⇌ Acetyl phosphate + CoA | cytoplasm | 2.3.1.8 | WP_003114221.1 or PLES_RS23090 | -
ACKr: acetate kinase | Acetate + ATP ⇌ Acetyl phosphate + ADP | cytoplasm | 2.7.2.1 | PLES_RS23085 or WP_003085814.1 | -
ACYP_2: acylphosphatase (2) | Acetyl phosphate + H2O → Acetate + H+ + phosphate | cytoplasm | 3.6.1.7 | PLES_RS22460 | -
PPIACPT: Pyrophosphate:acetate phosphotransferase | Acetate + Diphosphate → Acetyl phosphate + phosphate | cytoplasm | - | WP_003100033.1 or PLES_RS28620 | -
ACOAH: Acyl-CoA hydrolase | Acyl coenzyme A + H2O ⇌ R total + CoA + 2 H+ | cytoplasm | - | PLES_RS06420 or PLES_RS12525 or PLES_RS30400 | -
ACTNR: (R)-Acetoin racemase | (R)-Acetoin ⇌ (S)-Acetoin | cytoplasm | - | PLES_RS03090 or WP_003085122.1 | -
AKGS: 2-Oxogluterate synthase | CO2 + NADH + Succinyl-CoA → 2-Oxoglutarate + CoA + NAD+ | cytoplasm | 1.2.4.2, 1.8.1.4, 2.3.1.61 | PLES_RS19350 or PLES_RS19340 or PLES_RS13595 or PLES_RS19345 | -
ALCD19: alcohol dehydrogenase (glycerol) | D-Glyceraldehyde + H+ + NADH ⇌ Glycerol + NAD+ | cytoplasm | 1.1.1.1 | WP_012614393.1 or PLES_RS17240 or WP_003119102.1 or WP_012614171.1 or PLES_RS15700 or PLES_RS29925 or PLES_RS16620 or WP_003113628.1 or WP_012614233.1 or PLES_RS16015 or PLES_RS28690 or PLES_RS21520 | -
ALCDPPAL: alcohol dehydrogenase Propanal | H+ + NADH + Propanal ⇌ NAD+ + 1-Propanol | cytoplasm | - | WP_003158800.1 | -
HEDCHL: 2-Hydroxyethylenedicarboxylate hydro-lyase | enol-Oxaloacetate ⇌ Acetylenedicarboxylate + H2O | cytoplasm | - | WP_003133501.1 | -
ACTLDCCL: acetylenedicarboxylate carboxy-lyase (pyruvate-forming) | Acetylenedicarboxylate + H2O + H+ ⇌ CO2 + Pyruvate | cytoplasm | - | WP_003133501.1 | -
ACHBS: 2-aceto-2-hydroxybutanoate synthase | 2-Oxobutanoate + H+ + Pyruvate → (S)-2-Aceto-2-hydroxybutanoate + CO2 | cytoplasm | 2.2.1.6 | WP_003101357.1 | -
LDH_D: D-Lactate Dehydrogenase | D-lactate + NAD+ ⇌ H+ + NADH + Pyruvate | cytoplasm | 1.1.1.28 | PLES_RS22605 or PLES_RS22605 | -
MTHGXLDH: pyruvaldehyde NAD oxidoreductase | H2O + methylglyoxal + NAD+ ⇌ 2 H+ + NADH + Pyruvate | cytoplasm | - | WP_012614360.1 or WP_010794169.1 | -
POX: pyruvate oxidase | H2O + Pyruvate + Ubiquinone-8 → Acetate + CO2 + Ubiquinol-8 | cytoplasm | 1.2.2.2 | PLES_RS29250 | -
LCADi: Lactaldehyde Dehydrogenase | H2O + (S)-lactaldehyde + NAD+ → 2 H+ + L-lactate + NADH | cytoplasm | 1.2.1.22 | PLES_RS22130 | -
L_LACD: L-Lactate dehydrogenase, irreversible | 2 Ferricytochrome c + L-lactate → 2 Ferrocytochrome C + 2 H+ + Pyruvate | cytoplasm | - | PLES_RS15165 or PLES_RS26555 | -
L_LACD2: L-Lactate dehydrogenase (ubiquinone) | L-lactate + Ubiquinone-8 → Pyruvate + Ubiquinol-8 | cytoplasm | 1.1.2.3 | PLES_RS15165 or PLES_RS26555 | -
L_LACD3: L-Lactate dehydrogenase (menaquinone) | L-lactate + Menaquinone 8 → Menaquinol 8 + Pyruvate | cytoplasm | 1.1.2.3 | PLES_RS26555 or PLES_RS15165 | -
LCADi_D: Lactaldehyde Dehydrogenase | H2O + (R)-lactaldehyde + NAD+ → 2 H+ + D-lactate + NADH | cytoplasm | 1.2.1.23 | WP_010794169.1 or WP_012614360.1 | -
D_LACD: D-Lactate dehydrogenase irreversible | 2 Ferricytochrome c + D-lactate → 2 Ferrocytochrome C + 2 H+ + Pyruvate | cytoplasm | 1.1.2.4, 1.1.2.5 | PLES_RS22605 | -
LDH_D2: D-lactate dehydrogenase | D-lactate + Ubiquinone-8 → Pyruvate + Ubiquinol-8 | cytoplasm | 1.1.2.4 | PLES_RS22605 | -
ME2: Malic Enzyme (NADP) | L-malate + NADP+ → CO2 + NADPH + Pyruvate | cytoplasm | 1.1.1.40 | PLES_RS27965 | -
PPC: phosphoenolpyruvate carboxylase | CO2 + H2O + Phosphoenolpyruvate → H+ + Oxaloacetate + phosphate | cytoplasm | 4.1.1.31 | PLES_RS06695 or WP_012613671.1 | -
GLYOX: Hydroxyacylglutathione Hydrolase | H2O + (R)-S-lactoylglutathionate(1-) → Reduced glutathione + H+ + D-lactate | cytoplasm | 3.1.2.6 | PLES_RS18155 or WP_012614279.1 | -
LGTHL: Lactoylglutathione Lyase | Reduced glutathione + methylglyoxal → (R)-S-lactoylglutathionate(1-) | cytoplasm | 4.4.1.5 | WP_003110007.1 or WP_003113333.1 or PLES_RS28285 or WP_003101793.1 or PLES_RS07835 or WP_003098430.1 or PLES_RS23755 | -